Reactions with no subsystem in an organism or community that the file does not name (part 5 of 14)
Subsystem of gmx (ericamanga/SoybeanSeedModel), a genome-scale metabolic model of an organism or community that the file does not name. It holds 2619 reactions and 6079 genes.

744. RXN-92
   UDP-alpha;-D-glucose + sinapaldehyde → H+ + UDP + sinapaldehyde glucoside  (cytosol)
   Genes: GLYMA.01G177900 or GLYMA.11G064400

745. RXN-11654
   H+ + NADPH + coniferaldehyde → NADP+ + CONIFERYL-ALCOHOL_c  (cytosol)
   Genes: GLYMA.20G128600 or GLYMA.08G145900 or GLYMA.05G187700 or GLYMA.10G262400 or GLYMA.14G221200 or GLYMA.17G260100

746. 2.4.1.111-RXN
   CONIFERYL-ALCOHOL_c + UDP-alpha;-D-glucose → H+ + UDP + coniferin  (cytosol)
   Genes: GLYMA.07G254900 or GLYMA.02G105100 or GLYMA.02G104900 or GLYMA.02G104700 or GLYMA.02G105300 or GLYMA.11G000500 or GLYMA.02G104800

747. CONIFERIN-BETA-GLUCOSIDASE-RXN
   H2O + coniferin → beta;-D-glucose + CONIFERYL-ALCOHOL_c  (cytosol)
   Genes: GLYMA.13G278600 or GLYMA.15G106000 or GLYMA.13G278700

748. RXN-1144
   H+ + NADPH + oxygen + CONIFERYL-ALCOHOL_c → NADP+ + H2O + 5-hydroxy-coniferyl-alcohol  (cytosol)
   Genes: GLYMA.01G169200 or GLYMA.16G089100

749. coniferyl alcohol acetyltransferase
   acetyl-CoA + CONIFERYL-ALCOHOL_c → coenzyme A + coniferyl acetate  (cytosol)
   Genes: GLYMA.14G031100 or GLYMA.08G306300 or GLYMA.02G185100 or GLYMA.02G283500 or GLYMA.08G306500 or GLYMA.18G111800 or GLYMA.10G102500

750. eugenol synthase
   NADPH + coniferyl acetate → NADP+ + Acetate + eugenol  (cytosol)
   Genes: GLYMA.01G172900 or GLYMA.04G012300 or GLYMA.11G070200 or GLYMA.11G070400 or GLYMA.06G030900 or GLYMA.11G070300 or GLYMA.06G317000 or GLYMA.06G012100 or GLYMA.08G306400 or GLYMA.01G172700 or GLYMA.01G172800 or GLYMA.04G131200 or GLYMA.04G131100

751. RXN-6741
   S-adenosyl-L-methionine + eugenol → H+ + S-adenosyl-L-homocysteine + methyleugenol  (cytosol)
   Genes: GLYMA.07G048800

752. RXN-9246
   NADPH + coniferyl acetate → NADP+ + isoeugenol + Acetate  (cytosol)

753. RXN-91
   UDP-alpha;-D-glucose + coniferaldehyde → H+ + UDP + coniferaldehyde glucoside  (cytosol)
   Genes: GLYMA.01G177900 or GLYMA.11G064400

754. RXN-11259
   spermidine + 3 feruloyl-CoA → 3 H+ + 3 coenzyme A + triferuloyl spermidine  (cytosol)
   Genes: GLYMA.04G040500 or GLYMA.17G061000 or GLYMA.04G058100 or GLYMA.04G039900 or GLYMA.06G041300 or GLYMA.04G040300 or GLYMA.17G061100 or GLYMA.04G040400 or GLYMA.16G039500

755. TYRAMINE-N-FERULOYLTRANSFERASE-RXN
   feruloyl-CoA + tyramine → H+ + coenzyme A + N-feruloyltyramine  (cytosol)

756. 3-demethylubiquinone-8 3-O-methyltransferase
   S-adenosyl-L-methionine + 3-demethylubiquinol-8 → H+ + S-adenosyl-L-homocysteine + ubiquinol-8  (cytosol)

757. GUANIDINOACETATE-N-METHYLTRANSFERASE-RXN
   S-adenosyl-L-methionine + guanidinoacetate → H+ + S-adenosyl-L-homocysteine + creatine  (cytosol)
   Genes: GLYMA.06G045000 or GLYMA.04G044500

758. HEMN-RXN
   2 S-adenosyl-L-methionine + coproporphyrinogen III → 2 CO2 + 2 L-Methionine + ProtoporphyrinogenIX + 2 5'-deoxyadenosine  (cytosol)
   Genes: GLYMA.06G173100 or GLYMA.04G192800

759. LICODIONE-2-O-METHYLTRANSFERASE-RXN
   licodione + S-adenosyl-L-methionine → H+ + S-adenosyl-L-homocysteine + 2'-O-methyllicodione  (cytosol)
   Genes: GLYMA.09G281900 or GLYMA.20G176100 or GLYMA.20G003500 or GLYMA.11G150800 or GLYMA.18G263700 or GLYMA.09G281800 or GLYMA.10G215700 or GLYMA.20G003600 or GLYMA.20G003700

760. NICOTINATE-N-METHYLTRANSFERASE-RXN
   S-adenosyl-L-methionine + nicotinate → S-adenosyl-L-homocysteine + methylnicotinate  (cytosol)

761. PYRIMSYN1-RXN
   S-adenosyl-L-methionine + 5-amino-1-(5-phospho-beta;-D-ribosyl)imidazole → 3 H+ + Formate + L-Methionine + 5'-deoxyadenosine + 4-amino-2-methyl-5-phosphomethylpyrimidine + carbon monoxide  (cytosol)
   Genes: GLYMA.11G176200 or GLYMA.18G065700

762. PYRIMSYN3-RXN
   ATP + 4-amino-2-methyl-5-phosphomethylpyrimidine → ADP + 4-amino-2-methyl-5-diphosphomethylpyrimidine  (cytosol)
   Genes: GLYMA.12G169900 or GLYMA.08G188200

763. THI-P-SYN-RXN
   H+ + 4-amino-2-methyl-5-diphosphomethylpyrimidine + 4-methyl-5-(2-phosphonooxyethyl)thiazole → diphosphate + thiamin phosphate  (cytosol)
   Genes: GLYMA.12G169900 or GLYMA.08G188200 or GLYMA.15G161100 or GLYMA.07G221200 or GLYMA.20G019500

764. acid phosphatase
   H2O + thiamin phosphate → phosphate + thiamin  (cytosol)

765. THIAMIN-PYROPHOSPHOKINASE-RXN
   ATP + thiamin → H+ + AMP + THIAMINE-PYROPHOSPHATE_c  (cytosol)
   Genes: GLYMA.18G076000 or GLYMA.19G210300 or GLYMA.09G187600 or GLYMA.03G213500

766. thiamin triphosphate synthase
   H+ + phosphate + THIAMINE-PYROPHOSPHATE_c → H2O + thiamin triphosphate  (cytosol)
   Genes: GLYMA.02G184000

767. THIAMINASE-RXN
   H2O + thiamin → H+ + hydroxymethylpyrimidine + 4-methyl-5-(beta;-hydroxyethyl)thiazole  (cytosol)
   Genes: GLYMA.20G226700 or GLYMA.10G164300

768. OHMETPYRKIN-RXN
   ATP + hydroxymethylpyrimidine → H+ + ADP + 4-amino-2-methyl-5-phosphomethylpyrimidine  (cytosol)
   Genes: GLYMA.12G169900 or GLYMA.08G188200

769. THIAZOLSYN3-RXN
   ATP + 4-methyl-5-(beta;-hydroxyethyl)thiazole → H+ + ADP + 4-methyl-5-(2-phosphonooxyethyl)thiazole  (cytosol)
   Genes: GLYMA.10G127400

770. THI-P-KIN-RXN
   ATP + thiamin phosphate → ADP + THIAMINE-PYROPHOSPHATE_c  (cytosol)

771. RXN-1104
   S-adenosyl-L-methionine + trans-caffeate → H+ + S-adenosyl-L-homocysteine + ferulate  (cytosol)
   Genes: GLYMA.04G227800 or GLYMA.06G137200 or GLYMA.19G260700 or GLYMA.06G137100 or GLYMA.04G227700 or GLYMA.17G156500 or GLYMA.07G048700 or GLYMA.14G005000 or GLYMA.06G137300 or GLYMA.07G127700 or GLYMA.01G004200 or GLYMA.05G223300 or GLYMA.08G030500 or GLYMA.05G223400 or GLYMA.08G030400

772. 6.2.1.34-RXN
   coenzyme A + ATP + ferulate → feruloyl-CoA + diphosphate + AMP  (cytosol)
   Genes: GLYMA.17G064500 or GLYMA.01G232400 or GLYMA.13G372000 or GLYMA.17G064400 or GLYMA.11G010500 or GLYMA.17G064600 or GLYMA.11G091600 or GLYMA.15G001700

773. RXN-1121
   H+ + NADPH + oxygen + ferulate → NADP+ + H2O + 5-hydroxyferulate  (cytosol)
   Genes: GLYMA.01G169200 or GLYMA.16G089100

774. RXN-3422
   S-adenosyl-L-methionine + 5-hydroxyferulate → H+ + S-adenosyl-L-homocysteine + sinapate  (cytosol)

775. SINAPATE-1-GLUCOSYLTRANSFERASE-RXN
   UDP-alpha;-D-glucose + sinapate → 1-O-sinapoyl-beta;-D-glucose + UDP  (cytosol)
   Genes: GLYMA.05G055300

776. 2.3.1.103-RXN
   2 1-O-sinapoyl-beta;-D-glucose → beta;-D-glucose + 1,2-di-O-sinapoyl-beta;-D-glucose  (cytosol)
   Genes: GLYMA.13G075100

777. cyanidin 3-O-(6-O-glucosyl-2-O-xylosylgalactoside) 6'''-O-sinapoyltransferase
   1-O-sinapoyl-beta;-D-glucose + cyanidin 3-O-(6-O-beta;-D-glucosyl-2-O-beta;-D-xylosyl-beta;-D-galactoside) → H+ + beta;-D-glucose + cyanidin O-O-[6-O-(6-O-sinapoyl-beta;-D-glucosyl)-2-O-beta;-D-xylosyl-beta;-D-galactoside]  (cytosol)

778. cyanidin 3-O-[2"-O-(2"'-O-(sinapoyl) xylosyl) 6"-O-(p-coumaroyl) glucoside] 5-O-[6""-O-(malonyl) glucoside] sinapoyltransferase
   1-O-sinapoyl-beta;-D-glucose + cyanidin 3-O-[2"-O-(xylosyl)-6"-O-(p-coumaroyl) glucoside] 5-O-malonylglucoside → beta;-D-glucose + cyanidin 3-O-[2"-O-(2"'-O-(sinapoyl) xylosyl) 6"-O-(p-coumaroyl) glucoside] 5-O-[6""-O-(malonyl) glucoside  (cytosol)

779. cyanidin 3-O-[2"-O-(2"'-O-(sinapoyl) xylosyl) 6"-O-(p-O-(glucosyl)-p-coumaroyl) glucoside] 5-O-[6""-O-(malonyl) glucoside] acylglucose glucosyltransferase
   1-O-sinapoyl-beta;-D-glucose + cyanidin 3-O-[2"-O-(2"'-O-(sinapoyl) xylosyl) 6"-O-(p-coumaroyl) glucoside] 5-O-[6""-O-(malonyl) glucoside → H+ + sinapate + cyanidin 3-O-[2"-O-(2"'-O-(sinapoyl) xylosyl) 6"-O-(p-O-(glucosyl)-p-coumaroyl) glucoside] 5-O-[6""-O-(malonyl) glucoside  (cytosol)

780. RXN-11061
   S-adenosyl-L-methionine + L-selenocysteine → H+ + S-adenosyl-L-homocysteine + Se-methyl-L-selenocysteine  (cytosol)
   Genes: GLYMA.03G156500 or GLYMA.08G261200 or GLYMA.19G158800 or GLYMA.20G148700

781. RXN-11062
   S-adenosyl-L-methionine + seleno-L-methionine → S-adenosyl-L-homocysteine + Se-methyl-Se-L-methionine  (cytosol)
   Genes: GLYMA.08G261200 or GLYMA.16G000200 or GLYMA.12G163700

782. RXN-11241
   S-adenosyl-L-methionine + iodide → S-adenosyl-L-homocysteine + methyl iodide  (cytosol)
   Genes: GLYMA.20G049100

783. RXN-11261
   3 S-adenosyl-L-methionine + tricaffeoyl spermidine → 3 H+ + 3 S-adenosyl-L-homocysteine + triferuloyl spermidine  (cytosol)

784. RXN-11263
   S-adenosyl-L-methionine + trihydroxyferuloyl spermidine → H+ + S-adenosyl-L-homocysteine + dihydroxyferuloyl-sinapoyl spermidine  (cytosol)

785. RXN-11268
   S-adenosyl-L-methionine + bromide → S-adenosyl-L-homocysteine + methyl bromide  (cytosol)

786. RXN-13403
   2 S-adenosyl-L-methionine + uroporphyrinogen-III → H+ + 2 S-adenosyl-L-homocysteine + precorrin-2  (cytosol)
   Genes: GLYMA.15G270200 or GLYMA.08G150800

787. DIMETHUROPORDEHYDROG-RXN
   NAD + precorrin-2 → 2 H+ + NADH + sirohydrochlorin  (cytosol)

788. RXN-13405
   2 S-adenosyl-L-methionine + sarcosine → 2 H+ + 2 S-adenosyl-L-homocysteine + glycine betaine  (cytosol)
   Genes: GLYMA.04G100700 or GLYMA.20G026000 or GLYMA.17G152700 or GLYMA.06G102500 or GLYMA.02G189600 or GLYMA.05G070000 or GLYMA.07G226100 or GLYMA.14G174500 or GLYMA.02G115600 or GLYMA.13G089700 or GLYMA.01G057500

789. RXN-14453
   S-adenosyl-L-methionine + anthranilate → S-adenosyl-L-homocysteine + O-methyl anthranilate  (cytosol)
   Genes: GLYMA.06G010800

790. laudanine nethyltransferase
   S-adenosyl-L-methionine + (S)-laudanine → H+ + S-adenosyl-L-homocysteine + laudanosine  (cytosol)

791. RXN-14917
   S-adenosyl-L-methionine + 2-methyl-6-geranylgeranyl-1,4-benzoquinol → H+ + S-adenosyl-L-homocysteine + 2,3-dimethyl-6-geranylgeranyl-1,4-benzoquinol  (cytosol)
   Genes: GLYMA.20G211500 or GLYMA.02G002000 or GLYMA.10G178600 or GLYMA.10G030600 or GLYMA.02G143700 or GLYMA.12G103300 or GLYMA.06G301100

792. RXN-14918
   S-adenosyl-L-methionine + gamma;-tocotrienol → H+ + S-adenosyl-L-homocysteine + alpha;-tocotrienol  (cytosol)
   Genes: GLYMA.12G014200 or GLYMA.09G222800 or GLYMA.12G014300 or GLYMA.06G283500 or GLYMA.04G243900

793. RXN-14919
   S-adenosyl-L-methionine + delta;-tocotrienol → H+ + S-adenosyl-L-homocysteine + beta;-tocotrienol  (cytosol)
   Genes: GLYMA.12G014200 or GLYMA.09G222800 or GLYMA.12G014300 or GLYMA.06G283500 or GLYMA.04G243900

794. ElmD
   S-adenosyl-L-methionine + 12-demethyl-elloramycin → H+ + S-adenosyl-L-homocysteine + elloramycin  (cytosol)
   Genes: GLYMA.06G032100 or GLYMA.19G211400 or GLYMA.04G032000

795. caffeoylglucose 3-methyltransferase
   S-adenosyl-L-methionine + 1-O-caffeoyl-beta;-D-glucose → H+ + S-adenosyl-L-homocysteine + 1-O-feruloyl-beta;-D-glucose  (cytosol)
   Genes: GLYMA.07G127700

796. cyanidin 3-O-(6-O-glucosyl-2-O-xylosylgalactoside) 6'''-O-feruloyltransferase
   cyanidin 3-O-(6-O-beta;-D-glucosyl-2-O-beta;-D-xylosyl-beta;-D-galactoside) + 1-O-feruloyl-beta;-D-glucose → H+ + beta;-D-glucose + cyanidin O-O-[6-O-(6-O-feruloyl-beta;-D-glucosyl)-2-O-beta;-D-xylosyl-beta;-D-galactoside]  (cytosol)

797. RXN-2542
   S-adenosyl-L-methionine + 2-methyl-6-phytyl-1,4-benzoquinol → H+ + S-adenosyl-L-homocysteine + 2,3-dimethyl-6-phytyl-1,4-benzoquinol  (cytosol)
   Genes: GLYMA.12G103300 or GLYMA.06G301100 or GLYMA.02G002000 or GLYMA.10G178600 or GLYMA.10G030600 or GLYMA.20G211500 or GLYMA.02G143700

798. RXN-2543
   gamma;-tocopherol ⇌ 2,3-dimethyl-6-phytyl-1,4-benzoquinol  (cytosol)
   Genes: GLYMA.04G082500 or GLYMA.06G084100 or GLYMA.04G082300

799. RXN-2562
   S-adenosyl-L-methionine + delta;-tocopherol → H+ + S-adenosyl-L-homocysteine + beta;-tocopherol  (cytosol)
   Genes: GLYMA.06G283500 or GLYMA.04G243900 or GLYMA.12G014200 or GLYMA.09G222800 or GLYMA.12G014300

800. RXN-2762
   S-adenosyl-L-methionine + 2-methyl-6-all-trans-nonaprenyl-1,4-benzoquinol → H+ + S-adenosyl-L-homocysteine + plastoquinol-9  (cytosol)
   Genes: GLYMA.12G103300 or GLYMA.06G301100 or GLYMA.02G002000 or GLYMA.10G178600 or GLYMA.10G030600 or GLYMA.20G211500 or GLYMA.02G143700

801. RXN-3481
   S-adenosyl-L-methionine + daidzein → H+ + S-adenosyl-L-homocysteine + isoformononetin  (cytosol)
   Genes: GLYMA.08G246900 or GLYMA.10G176700 or GLYMA.18G269600 or GLYMA.18G267900 or GLYMA.08G248000 or GLYMA.08G247000 or GLYMA.20G213500 or GLYMA.18G267500 or GLYMA.10G176500 or GLYMA.10G176600 or GLYMA.20G213600

802. RXN-3501
   S-adenosyl-L-methionine + isoliquiritigenin → H+ + S-adenosyl-L-homocysteine + 2'-O-methylisoliquiritigenin  (cytosol)
   Genes: GLYMA.09G281900 or GLYMA.20G176100 or GLYMA.20G003500 or GLYMA.11G150800 or GLYMA.18G263700 or GLYMA.09G281800 or GLYMA.10G215700 or GLYMA.20G003600 or GLYMA.20G003700

803. diadzein 4'-O-methyltransferase
   S-adenosyl-L-methionine + daidzein → H+ + S-adenosyl-L-homocysteine + formononetin  (cytosol)

804. ISOFLAVONE-2-HYDROXYLASE-RXN
   H+ + NADPH + oxygen + formononetin → NADP+ + H2O + 2-hydroxyformononetin  (cytosol)
   Genes: GLYMA.02G067900 or GLYMA.08G089500

805. RXN-3562
   H+ + NADPH + 2-hydroxyformononetin → NADP+ + (3R)-vestitone  (cytosol)
   Genes: GLYMA.01G172600 or GLYMA.01G211800 or GLYMA.11G070600 or GLYMA.20G027800 or GLYMA.11G070500 or GLYMA.01G172900 or GLYMA.01G101300 or GLYMA.11G116900 or GLYMA.12G042700 or GLYMA.11G095400

806. RXN-3601
   H+ + NADPH + (3R)-vestitone → NADP+ + 4'-methoxyisoflavan-2',4,7-triol  (cytosol)
   Genes: GLYMA.09G269400 or GLYMA.12G238200 or GLYMA.09G269600 or GLYMA.13G203900 or GLYMA.18G220600 or GLYMA.09G269500 or GLYMA.12G237900 or GLYMA.12G238100 or GLYMA.18G220500 or GLYMA.13G203800

807. medicarpin synthase
   4'-methoxyisoflavan-2',4,7-triol → H2O + (-)-medicarpin  (cytosol)

808. RXN-4201
   UDP-alpha;-D-glucose + (-)-medicarpin → H+ + UDP + (-)-medicarpin-3-O-glucoside  (cytosol)

809. RXN-4204
   malonyl-CoA + (-)-medicarpin-3-O-glucoside → coenzyme A + (-)-medicarpin-3-O-glucoside-6''-malonate  (cytosol)

810. RXN-4206
   H2O + (-)-medicarpin-3-O-glucoside-6''-malonate → H+ + malonate + (-)-medicarpin-3-O-glucoside  (cytosol)

811. RXN-4207
   H2O + (-)-medicarpin-3-O-glucoside → beta;-D-glucose + (-)-medicarpin  (cytosol)

812. Isoflavone 3'-hydroxylase
   H+ + NADPH + oxygen + formononetin → NADP+ + H2O + calycosin  (cytosol)
   Genes: GLYMA.16G149200 or GLYMA.15G156300 or GLYMA.16G149400

813. RXN-3763
   H+ + NADPH + oxygen + calycosin → NADP+ + 2 H2O + pseudobaptigenin  (cytosol)

814. RXN-3765
   H+ + NADPH + oxygen + pseudobaptigenin → NADP+ + H2O + 2'-hydroxypseudobaptigenin  (cytosol)
   Genes: GLYMA.08G089400 or GLYMA.11G051800 or GLYMA.01G190400 or GLYMA.09G049200 or GLYMA.09G049100 or GLYMA.15G156100 or GLYMA.16G149300 or GLYMA.09G049600 or GLYMA.11G093100 or GLYMA.09G048700 or GLYMA.09G048800 or GLYMA.09G049300 or GLYMA.09G048900 or GLYMA.02G067900 or GLYMA.08G089500

815. RXN-3766
   H+ + NADPH + 2'-hydroxypseudobaptigenin → NADP+ + (-)-sophorol  (cytosol)

816. RXN-3768
   H+ + NADPH + (-)-sophorol → NADP+ + (3R)-3-(6-hydroxy-2H-1,3-benzodioxol-5-yl)-3,4-dihydro-2H-1-benzopyran-4,7-diol  (cytosol)

817. RXN-13700
   (3R)-3-(6-hydroxy-2H-1,3-benzodioxol-5-yl)-3,4-dihydro-2H-1-benzopyran-4,7-diol → H2O + (-)-maackiain  (cytosol)

818. RXN-2054
   (-)-maackiain → (+)-maackiain  (cytosol)

819. RXN-4561
   H+ + NADPH + oxygen + (+)-maackiain → NADP+ + H2O + (+)-6a-hydroxymaackiain  (cytosol)

820. (+)-6a-hydroxymaackiain 3-O-methyltransferase
   S-adenosyl-L-methionine + (+)-6a-hydroxymaackiain → H+ + S-adenosyl-L-homocysteine + (+)-pisatin  (cytosol)
   Genes: GLYMA.13G173800

821. RXN-4319
   UDP-alpha;-D-glucose + (-)-maackiain → H+ + UDP + (-)-maackiain-3-O-glucoside  (cytosol)

822. RXN-4320
   malonyl-CoA + (-)-maackiain-3-O-glucoside → coenzyme A + (-)-maackiain-3-O-glucoside-6''-malonate  (cytosol)

823. RXN-4321
   H2O + (-)-maackiain-3-O-glucoside-6''-malonate → H+ + malonate + (-)-maackiain-3-O-glucoside  (cytosol)

824. (-)-maackiain-3-O-glucoside beta;-glucosidase
   H2O + (-)-maackiain-3-O-glucoside → beta;-D-glucose + (-)-maackiain  (cytosol)

825. RXN-4761
   UDP-alpha;-D-glucose + formononetin → H+ + UDP + ononin  (cytosol)

826. RXN-4762
   malonyl-CoA + ononin → coenzyme A + formononetin-7-O-glucoside-6''-malonate  (cytosol)

827. RXN-4763
   H2O + formononetin-7-O-glucoside-6''-malonate → H+ + malonate + ononin  (cytosol)

828. RXN-4764
   H2O + ononin → beta;-D-glucose + formononetin  (cytosol)

829. 2,7,4'-trihydroxyisoflavanone 4'-O-methyltransferase
   S-adenosyl-L-methionine + 2,4',7-trihydroxyisoflavanone → H+ + S-adenosyl-L-homocysteine + (2R,3S)-2,7-dihydroxy-4'-methoxyisoflavanone  (cytosol)
   Genes: GLYMA.13G173800 or GLYMA.13G173300 or GLYMA.13G173600 or GLYMA.15G220700

830. RXN-3625
   (2R,3S)-2,7-dihydroxy-4'-methoxyisoflavanone → H2O + formononetin  (cytosol)
   Genes: GLYMA.01G239500 or GLYMA.07G138600 or GLYMA.10G250300 or GLYMA.20G143400 or GLYMA.02G134100 or GLYMA.10G250200 or GLYMA.01G239400 or GLYMA.01G239300

831. RXN-4021
   S-adenosyl-L-methionine + cycloartenol → H+ + S-adenosyl-L-homocysteine + 24-methylenecycloartanol  (cytosol)

832. RXN-11926
   H+ + NADH + oxygen + 24-methylenecycloartanol → NAD + H2O + 4alpha;-hydroxymethyl,4beta;,14alpha;-dimethyl-9beta;,19-cyclo-5alpha;-ergost-24(241)-en-3beta;-ol  (cytosol)

833. RXN-11925
   H+ + NADH + oxygen + 4alpha;-hydroxymethyl,4beta;,14alpha;-dimethyl-9beta;,19-cyclo-5alpha;-ergost-24(241)-en-3beta;-ol → NAD + 2 H2O + 4alpha;-formyl,4beta;,14alpha;-dimethyl-9beta;,19-cyclo-5alpha;-ergost-24(241)-en-3beta;-ol  (cytosol)

834. RXN-11927
   NADH + oxygen + 4alpha;-formyl,4beta;,14alpha;-dimethyl-9beta;,19-cyclo-5alpha;-ergost-24(241)-en-3beta;-ol → NAD + H2O + 4alpha;-carboxy-4beta;,14alpha;-dimethyl-9beta;,19-cyclo-5alpha;-ergost-24(241)-en-3beta;-ol  (cytosol)

835. RXN-11928
   NAD + 4alpha;-carboxy-4beta;,14alpha;-dimethyl-9beta;,19-cyclo-5alpha;-ergost-24(241)-en-3beta;-ol → NADH + CO2 + cycloeucalenone  (cytosol)
   Genes: GLYMA.07G107800 or GLYMA.06G058200 or GLYMA.03G002500 or GLYMA.07G143400 or GLYMA.12G159100 or GLYMA.14G223900 or GLYMA.17G262100

836. RXN-11929
   H+ + NADPH + cycloeucalenone → NADP+ + cycloeucalenol  (cytosol)

837. CYCLOEUCALENOL-CYCLOISOMERASE-RXN
   cycloeucalenol → obtusifoliol  (cytosol)
   Genes: GLYMA.06G171500 or GLYMA.04G194500

838. 1.14.13.70-RXN
   2 H+ + 3 NADPH + 3 oxygen + obtusifoliol → 3 NADP+ + 4 H2O + 4alpha;-methyl-5alpha;-ergosta-8,14,24(28)-trien-3beta;-ol + Formate  (cytosol)
   Genes: GLYMA.03G115300 or GLYMA.07G110900 or GLYMA.07G229800 or GLYMA.12G184700 or GLYMA.11G183400 or GLYMA.01G049100 or GLYMA.12G089100 or GLYMA.16G152200 or GLYMA.02G070900 or GLYMA.13G316600 or GLYMA.02G108500 or GLYMA.09G017300 or GLYMA.20G035300 or GLYMA.19G040300

839. 4alpha;-methyl-5alpha;-ergosta-8,14,24(28)-trien-3beta;-ol delta;14 reductase
   H+ + NADPH + 4alpha;-methyl-5alpha;-ergosta-8,14,24(28)-trien-3beta;-ol → NADP+ + 4alpha;-methyl-5alpha;-ergosta-8,24-dien-3beta;-ol  (cytosol)
   Genes: GLYMA.13G150900 or GLYMA.10G065700

840. RXN-4161
   4alpha;-methyl-5alpha;-ergosta-8,24-dien-3beta;-ol → 24-methylenelophenol  (cytosol)
   Genes: GLYMA.09G186700 or GLYMA.13G078900 or GLYMA.09G186900 or GLYMA.09G186800

841. RXN-11930
   H+ + NADH + oxygen + 24-methylenelophenol → NAD + H2O + 4alpha;-hydroxymethyl-ergosta-7,24(241)-dien-3beta;-ol  (cytosol)

842. RXN-11931
   H+ + NADH + oxygen + 4alpha;-hydroxymethyl-ergosta-7,24(241)-dien-3beta;-ol → NAD + 2 H2O + 4alpha;-formyl-ergosta-7,24(241)-dien-3beta;-ol  (cytosol)

843. RXN-11932
   NADH + oxygen + 4alpha;-formyl-ergosta-7,24(241)-dien-3beta;-ol → NAD + H2O + 4alpha;-carboxy-ergosta-7,24(241)-dien-3beta;-ol  (cytosol)

844. RXN-11933
   NAD + 4alpha;-carboxy-ergosta-7,24(241)-dien-3beta;-ol → NADH + CO2 + episterone  (cytosol)

845. RXN-11934
   H+ + NADPH + episterone → NADP+ + episterol  (cytosol)

846. RXN3O-218
   H+ + NADPH + oxygen + episterol → NADP+ + 2 H2O + 5-dehydro episterol  (cytosol)

847. RXN-707
   H+ + NADPH + 5-dehydro episterol → NADP+ + 24-methylenecholesterol  (cytosol)
   Genes: GLYMA.08G224200

848. RXN-4222
   24-methylenecholesterol → 24-methyldesmosterol  (cytosol)
   Genes: GLYMA.12G028300 or GLYMA.11G103500

849. RXN-708
   H+ + NADPH + 24-methyldesmosterol → NADP+ + campesterol  (cytosol)
   Genes: GLYMA.12G028300 or GLYMA.11G103500

850. RXN-4225
   H+ + NADPH + oxygen + campesterol → NADP+ + H2O + (22alpha;)-hydroxy-campesterol  (cytosol)
   Genes: GLYMA.02G057500 or GLYMA.16G068100 or GLYMA.11G067700 or GLYMA.01G175500 or GLYMA.01G120600

851. RXN-11529
   H+ + NADPH + oxygen + (22alpha;)-hydroxy-campesterol → NADP+ + H2O + (22R,23R)-22,23-dihydroxycampesterol  (cytosol)
   Genes: GLYMA.02G104100 or GLYMA.02G104000 or GLYMA.02G051600 or GLYMA.11G073300 or GLYMA.08G193900 or GLYMA.04G030100 or GLYMA.01G170000 or GLYMA.07G010700

852. RXN-4242
   NADP+ + campesterol → H+ + NADPH + crinosterol  (cytosol)

853. RXN-709
   campesterol → campest-4-en-3beta;-ol  (cytosol)

854. RXN-710
   NAD + campest-4-en-3beta;-ol → H+ + NADH + campest-4-en-3-one  (cytosol)

855. RXN-4231
   H+ + NADPH + oxygen + campest-4-en-3-one → NADP+ + H2O + (22alpha;)-hydroxy-campest-4-en-3-one  (cytosol)
   Genes: GLYMA.02G057500 or GLYMA.16G068100 or GLYMA.11G067700 or GLYMA.01G175500 or GLYMA.01G120600

856. RXN-11530
   H+ + NADPH + oxygen + (22alpha;)-hydroxy-campest-4-en-3-one → NADP+ + H2O + (22R,23R)-22,23-dihydroxy-campest-4-en-3-one  (cytosol)
   Genes: GLYMA.02G104100 or GLYMA.02G104000 or GLYMA.02G051600 or GLYMA.11G073300 or GLYMA.08G193900 or GLYMA.04G030100 or GLYMA.01G170000 or GLYMA.07G010700

857. RXN-4229
   H+ + NADPH + (22alpha;)-hydroxy-campest-4-en-3-one → NADP+ + (22S,24R)-22-hydroxy-5alpha;-ergostan-3-one  (cytosol)
   Genes: GLYMA.07G144400 or GLYMA.11G010000

858. RXN-11101
   H+ + NADPH + oxygen + (22S,24R)-22-hydroxy-5alpha;-ergostan-3-one → NADP+ + H2O + 3-dehydro-6-deoxoteasterone  (cytosol)
   Genes: GLYMA.02G104100 or GLYMA.02G104000 or GLYMA.02G051600 or GLYMA.11G073300 or GLYMA.08G193900 or GLYMA.04G030100 or GLYMA.01G170000 or GLYMA.07G010700

859. RXN-711
   H+ + NADPH + campest-4-en-3-one → NADP+ + (5alpha;)-campestan-3-one  (cytosol)
   Genes: GLYMA.07G144400 or GLYMA.11G010000

860. RXN-4230
   H+ + NADPH + oxygen + (5alpha;)-campestan-3-one → NADP+ + H2O + (22S,24R)-22-hydroxy-5alpha;-ergostan-3-one  (cytosol)
   Genes: GLYMA.02G057500 or GLYMA.16G068100 or GLYMA.11G067700 or GLYMA.01G175500 or GLYMA.01G120600

861. RXN-10851
   2 H+ + 2 S-sulfanylglutathione ⇌ hydrogen sulfide + bisorganyltrisulfane  (cytosol)

862. RXN_12618_c
   H2O + GSH → L-glutamate + L-cysteinyl-glycine  (cytosol)
   Genes: GLYMA.11G236100 or GLYMA.07G126200 or GLYMA.11G235800 or GLYMA.01G005200 or GLYMA.18G021100

863. RXN-6622
   H2O + L-cysteinyl-glycine → L-cysteine + Glycine  (cytosol)

864. RXN-12019
   2 H+ + AMP + Sulfite + an oxidized thioredoxin → adenosine 5'-phosphosulfate + a reduced thioredoxin  (cytosol)
   Genes: GLYMA.15G108700 or GLYMA.07G261500 or GLYMA.09G004400

865. ADENYLYLSULFATASE-RXN
   H2O + adenosine 5'-phosphosulfate → 2 H+ + AMP + sulfate  (cytosol)
   Genes: GLYMA.19G123100 or GLYMA.19G067800 or GLYMA.18G049000 or GLYMA.18G049100 or GLYMA.15G161000 or GLYMA.01G117800 or GLYMA.01G123000 or GLYMA.U000400 or GLYMA.03G052300 or GLYMA.08G345600 or GLYMA.U000500

866. SO4_tx
   3 Pumped-PROTON_c ⇌ 3 H+ + sulfate  (cytosol)

867. SULFATE-ADENYLYLTRANS-RXN
   H+ + ATP + sulfate → diphosphate + adenosine 5'-phosphosulfate  (cytosol)
   Genes: GLYMA.13G051000 or GLYMA.10G242600 or GLYMA.20G151500 or GLYMA.19G037600

868. ADENYLYLSULFKIN-RXN
   ATP + adenosine 5'-phosphosulfate → H+ + ADP + 3-phosphoadenylylsulfate  (cytosol)
   Genes: GLYMA.17G161100 or GLYMA.05G105300 or GLYMA.19G112200 or GLYMA.01G194000 or GLYMA.11G047900 or GLYMA.16G040900

869. SULFATE-ADENYLYLTRANSFERASE-ADP-RXN
   H+ + ADP + sulfate → phosphate + adenosine 5'-phosphosulfate  (cytosol)
   Genes: GLYMA.11G032300 or GLYMA.15G242100

870. ADP reductase
   H2O + dADP + an oxidized thioredoxin ⇌ ADP + a reduced thioredoxin  (cytosol)

871. CDPREDUCT-RXN
   a reduced thioredoxin + CDP → H2O + an oxidized thioredoxin + dCDP  (cytosol)

872. DCDPKIN-RXN
   ATP + dCDP ⇌ ADP + dCTP  (cytosol)
   Genes: GLYMA.07G115900 or GLYMA.03G109500

873. DCTP-DEAM-RXN
   H+ + H2O + dCTP → ammonium + dUTP  (cytosol)

874. DUTP-PYROP-RXN
   H2O + dUTP → H+ + diphosphate + dUMP  (cytosol)
   Genes: GLYMA.18G048400 or GLYMA.14G207800

875. RXN-14199
   2 H2O + dUTP → 2 H+ + 2 phosphate + dUMP  (cytosol)

876. RXN-14219
   H2O + dUTP → H+ + phosphate + dUDP  (cytosol)

877. DUDPKIN-RXN
   ATP + dUDP → ADP + dUTP  (cytosol)
   Genes: GLYMA.07G115900 or GLYMA.03G109500

878. RXN-14220
   H2O + dUDP → H+ + phosphate + dUMP  (cytosol)

879. DCTP-PYROPHOSPHATASE-RXN
   H2O + dCTP → H+ + diphosphate + dCMP  (cytosol)
   Genes: GLYMA.U013500 or GLYMA.05G101400 or GLYMA.16G083500 or GLYMA.04G133300 or GLYMA.08G345000 or GLYMA.06G197800 or GLYMA.03G089400 or GLYMA.05G023900

880. DCMP-DEAMINASE-RXN
   H+ + H2O + dCMP → ammonium + dUMP  (cytosol)
   Genes: GLYMA.17G130300 or GLYMA.05G048400

881. RXN-7913
   ATP + dCMP ⇌ ADP + dCDP  (cytosol)
   Genes: GLYMA.03G102700 or GLYMA.07G121000

882. RXN-14187
   H2O + dCDP → H+ + phosphate + dCMP  (cytosol)

883. RXN-14198
   2 H2O + dCTP → 2 H+ + 2 phosphate + dCMP  (cytosol)

884. RXN-14216
   H2O + dCTP → H+ + phosphate + dCDP  (cytosol)

885. dCMP_biomass
   dCTP + DNA-processing-cost_c → diphosphate  (cytosol)

886. RXN-9944
   2 H+ + 2 a reduced ferredoxin + an oxidized thioredoxin → 2 an oxidized ferredoxin + a reduced thioredoxin  (cytosol)
   Genes: GLYMA.19G000200 or GLYMA.05G000300 or GLYMA.19G013800 or GLYMA.13G069100

887. GDPREDUCT-RXN
   GDP + a reduced thioredoxin → H2O + an oxidized thioredoxin + dGDP  (cytosol)

888. DGDPKIN-RXN
   ATP + dGDP ⇌ ADP + dGTP  (cytosol)
   Genes: GLYMA.07G115900 or GLYMA.03G109500

889. RXN-14208
   2 H2O + dGTP → 2 H+ + 2 phosphate + dGMP  (cytosol)

890. GMKALT-RXN
   ATP + dGMP → ADP + dGDP  (cytosol)

891. RXN-14218
   H2O + dGDP → H+ + phosphate + dGMP  (cytosol)

892. RXN-14217
   H2O + dGTP → H+ + phosphate + dGDP  (cytosol)

893. RXN0-385
   H2O + dGTP → H+ + diphosphate + dGMP  (cytosol)

894. dGMP_biomass
   dGTP + DNA-processing-cost_c → diphosphate  (cytosol)

895. THIOREDOXIN-REDUCT-NADPH-RXN
   H+ + NADPH + an oxidized thioredoxin → NADP+ + a reduced thioredoxin  (cytosol)
   Genes: GLYMA.15G168700 or GLYMA.01G119900 or GLYMA.18G285200 or GLYMA.10G021200 or GLYMA.16G052800 or GLYMA.16G072400 or GLYMA.10G021000 or GLYMA.13G216300 or GLYMA.02G153100 or GLYMA.15G096700 or GLYMA.13G234500 or GLYMA.19G096600 or GLYMA.05G142700 or GLYMA.02G153000 or GLYMA.01G170900 or GLYMA.02G096300 or GLYMA.03G210400 or GLYMA.06G269000 or GLYMA.10G021100 or GLYMA.18G240400 or GLYMA.03G210100 or GLYMA.10G021300 or GLYMA.07G250600 or GLYMA.06G287000 or GLYMA.19G207600 or GLYMA.19G207700 or GLYMA.15G194800 or GLYMA.09G062300 or GLYMA.07G250500 or GLYMA.02G153200 or GLYMA.13G216200 or GLYMA.10G020900 or GLYMA.15G096600 or GLYMA.15G078600 or GLYMA.13G128900 or GLYMA.09G252200 or GLYMA.03G210500 or GLYMA.19G207400 or GLYMA.09G087000 or GLYMA.19G207300 or GLYMA.12G119200 or GLYMA.03G210200 or GLYMA.10G041900 or GLYMA.11G072200 or GLYMA.17G023900 or GLYMA.10G113100 or GLYMA.01G156600 or GLYMA.11G088200 or GLYMA.02G185300 or GLYMA.16G113100

896. RXN0_267_c
   hydrogen peroxide + a reduced thioredoxin → 2 H2O + an oxidized thioredoxin  (cytosol)

897. UDPREDUCT-RXN
   UDP + a reduced thioredoxin → H2O + an oxidized thioredoxin + dUDP  (cytosol)

898. RXN-1223
   H+ + UDP-alpha;-D-glucose + Sulfite → H2O + UDP-alpha;-D-sulfoquinovopyranose  (cytosol)
   Genes: GLYMA.19G133100 or GLYMA.03G131100

899. RXN-8315
   H+ + Sulfite ⇌ bisulfite  (cytosol)

900. RXN-8149
   oxygen + 2-oxoglutarate + thebaine → CO2 + succinate + formaldehyde + oripavine  (cytosol)
   Genes: GLYMA.07G209000 or GLYMA.05G137600 or GLYMA.01G061200 or GLYMA.12G235200 or GLYMA.05G096200 or GLYMA.13G264000 or GLYMA.05G094600 or GLYMA.13G366900 or GLYMA.17G025000 or GLYMA.19G073100 or GLYMA.15G240600 or GLYMA.05G137800 or GLYMA.18G184800 or GLYMA.12G235100 or GLYMA.18G184900 or GLYMA.08G149800 or GLYMA.01G056100 or GLYMA.17G108400 or GLYMA.06G008400 or GLYMA.04G008600 or GLYMA.07G176600 or GLYMA.02G124700 or GLYMA.13G222100 or GLYMA.20G011000 or GLYMA.15G090100

901. RXN-8151
   oxygen + 2-oxoglutarate + oripavine → CO2 + succinate + formaldehyde + morphinone  (cytosol)
   Genes: GLYMA.02G210900 or GLYMA.12G235300 or GLYMA.07G176800 or GLYMA.09G046400 or GLYMA.05G137500 or GLYMA.14G178500 or GLYMA.02G124900 or GLYMA.01G068200 or GLYMA.07G135000 or GLYMA.02G125100 or GLYMA.08G092800 or GLYMA.13G263800 or GLYMA.13G263900 or GLYMA.20G010900 or GLYMA.15G154100 or GLYMA.02G125000

902. 2.3.1.160-RXN
   acetyl-CoA + 16-epivellosimine → coenzyme A + vinorine  (cytosol)
   Genes: GLYMA.07G000700 or GLYMA.01G168800 or GLYMA.11G074700 or GLYMA.10G061900 or GLYMA.15G049100 or GLYMA.08G101000 or GLYMA.05G144600

903. 2.3.1.162-RXN
   taxa-4(20),11-dien-5alpha;-ol + acetyl-CoA → coenzyme A + taxa-4(20),11-dien-5-alpha;-yl acetate  (cytosol)
   Genes: GLYMA.03G224000 or GLYMA.11G037200 or GLYMA.08G071800 or GLYMA.02G264600 or GLYMA.18G056200 or GLYMA.19G221100 or GLYMA.08G071400 or GLYMA.11G231600 or GLYMA.13G232400 or GLYMA.13G044100

904. 2.3.1.167-RXN
   acetyl-CoA + 10-deacetylbaccatin III → coenzyme A + baccatin III  (cytosol)
   Genes: GLYMA.05G116500

905. RXN-8857
   baccatin III + (3R)-3-amino-3-phenylpropanoyl-CoA → coenzyme A + N-debenzoyl-(3'-RS)-2'-deoxytaxol  (cytosol)
   Genes: GLYMA.11G162900

906. ACETYL-COA-ACETYLTRANSFER-RXN
   2 acetyl-CoA ⇌ coenzyme A + acetoacetyl-CoA  (cytosol)
   Genes: GLYMA.02G308500 or GLYMA.14G004600 or GLYMA.07G268500 or GLYMA.17G005300

907. 3-HYDROXYBUTYRYL-COA-DEHYDROGENASE-RXN
   H+ + NADPH + acetoacetyl-CoA → NADP+ + (S)-3-hydroxybutanoyl-CoA  (cytosol)
   Genes: GLYMA.06G254700 or GLYMA.06G238900

908. 5.1.2.3-RXN
   (S)-3-hydroxybutanoyl-CoA → (R)-3-hydroxybutanoyl-CoA  (cytosol)
   Genes: GLYMA.17G027700 or GLYMA.07G246300 or GLYMA.17G027600 or GLYMA.19G089400 or GLYMA.09G191700 or GLYMA.12G104900 or GLYMA.07G085200 or GLYMA.07G246400

909. RXN-11662
   NAD + (S)-3-hydroxybutanoyl-CoA ⇌ H+ + NADH + acetoacetyl-CoA  (cytosol)
   Genes: GLYMA.06G254700 or GLYMA.06G238900

910. HYDROXYMETHYLGLUTARYL-COA-SYNTHASE-RXN
   H2O + acetyl-CoA + acetoacetyl-CoA → H+ + (S)-3-hydroxy-3-methylglutaryl-CoA + coenzyme A  (cytosol)
   Genes: GLYMA.10G108800 or GLYMA.01G215500 or GLYMA.11G027000 or GLYMA.09G148500 or GLYMA.05G050300 or GLYMA.17G132300 or GLYMA.16G200200

911. 1.1.1.34-RXN
   2 H+ + 2 NADPH + (S)-3-hydroxy-3-methylglutaryl-CoA → 2 NADP+ + (R)-mevalonate + coenzyme A  (cytosol)
   Genes: GLYMA.20G058000 or GLYMA.16G113000 or GLYMA.04G167700 or GLYMA.02G273100 or GLYMA.14G045900 or GLYMA.11G088000 or GLYMA.01G156700 or GLYMA.09G196000

912. MEVALONATE-KINASE-RXN
   (R)-mevalonate + ATP → H+ + ADP + CPD-499_c  (cytosol)
   Genes: GLYMA.03G239000 or GLYMA.19G236200

913. HYDROXYMETHYLGLUTARYL-COA-LYASE-RXN
   (S)-3-hydroxy-3-methylglutaryl-CoA → acetyl-CoA + acetoacetate  (cytosol)
   Genes: GLYMA.20G043000 or GLYMA.02G277900 or GLYMA.14G036600 or GLYMA.19G128600 or GLYMA.07G235400

914. ACETYL-COA-CARBOXYLTRANSFER-RXN
   acetyl-CoA + ATP + hydrogen carbonate → H+ + phosphate + malonyl-CoA + ADP  (cytosol)
   Genes: GLYMA.04G104900 or GLYMA.06G263800 or GLYMA.10G109600 or GLYMA.07G137400 or GLYMA.06G105900 or GLYMA.05G221100 or GLYMA.18G196000 or GLYMA.08G027600 or GLYMA.18G195700 or GLYMA.13G057400 or GLYMA.15G248500 or GLYMA.18G195900 or GLYMA.19G028800 or GLYMA.18G265300 or GLYMA.18G243500 or GLYMA.11G233700 or GLYMA.15G010300 or GLYMA.18G023300 or GLYMA.13G363500 or GLYMA.09G248900

915. NARINGENIN-CHALCONE-SYNTHASE-RXN
   3 H+ + 4-coumaryl-CoA + 3 malonyl-CoA → 3 CO2 + 4 coenzyme A + 2',4,4',6'-tetrahydroxychalcone  (cytosol)
   Genes: GLYMA.08G110900 or GLYMA.05G153200 or GLYMA.08G109300 or GLYMA.08G109500 or GLYMA.08G109200 or GLYMA.11G011500 or GLYMA.09G075200 or GLYMA.08G109400 or GLYMA.08G110300 or GLYMA.08G110500 or GLYMA.19G105100 or GLYMA.08G110700 or GLYMA.01G228700 or GLYMA.02G130400 or GLYMA.01G091400 or GLYMA.06G118500 or GLYMA.08G110400 or GLYMA.09G074900 or GLYMA.13G034300 or GLYMA.05G153100

916. Naringenin chalcone isomerase
   2',4,4',6'-tetrahydroxychalcone → (2S)-naringenin  (cytosol)

917. naringenin 2-hydroxylase
   NADPH + oxygen + (2S)-naringenin → NADP+ + H2O + 2-hydroxynaringenin  (cytosol)

918. RXN-11684
   H+ + 2-hydroxynaringenin ⇌ naringenin dibenzoylmethane tautomer  (cytosol)

919. naringenin dibenzoylmethane tautomer C-glucosyltransferase
   UDP-alpha;-D-glucose + naringenin dibenzoylmethane tautomer → 2 H+ + UDP + 8C-glucosyl-2-hydroxynaringenin  (cytosol)
   Genes: GLYMA.16G212000 or GLYMA.09G162400

920. 2-hydroxyflavone C-glucoside dehydratase
   H+ + 8C-glucosyl-2-hydroxynaringenin → H2O + vitexin  (cytosol)

921. 6C-naringenin dibenzoylmethane tautomer glucosyltransferase
   UDP-alpha;-D-glucose + naringenin dibenzoylmethane tautomer → H+ + UDP + 6C-glucosyl-2-hydroxynaringenin  (cytosol)
   Genes: GLYMA.16G212000 or GLYMA.09G162400

922. 2-hydroxynaringenin-6C-glucoside dehydratase
   6C-glucosyl-2-hydroxynaringenin → H2O + isovitexin  (cytosol)

923. naringenin 4-reductase
   H+ + NADPH + (2S)-naringenin → NADP+ + apiforol  (cytosol)

924. RXN-14993
   (2S)-naringenin ⇌ (2R)-naringenin  (cytosol)

925. RXN-1541
   H+ + NADPH + oxygen + (2S)-naringenin → NADP+ + H2O + 2,4',5,7-tetrahydroxyisoflavanone  (cytosol)
   Genes: GLYMA.13G173400 or GLYMA.13G173500 or GLYMA.07G202400 or GLYMA.07G202300 or G-3601

926. RXN-5501
   S-adenosyl-L-methionine + 2,4',5,7-tetrahydroxyisoflavanone → 2 H+ + S-adenosyl-L-homocysteine + 2,5,7-trihydroxy-4'-methoxyisoflavanone  (cytosol)

927. RXN-5502
   2,5,7-trihydroxy-4'-methoxyisoflavanone → H2O + biochanin-A  (cytosol)
   Genes: GLYMA.01G239500 or GLYMA.07G138600 or GLYMA.10G250300 or GLYMA.20G143400 or GLYMA.02G134100 or GLYMA.10G250200 or GLYMA.01G239400 or GLYMA.01G239300

928. RXN-7650
   NADPH + oxygen + (2S)-naringenin → NADP+ + 2 H2O + apigenin  (cytosol)
   Genes: GLYMA.12G067000 or GLYMA.12G067100 or GLYMA.11G144100

929. naringenin 3'-hydroxylase
   NADPH + oxygen + (2S)-naringenin → NADP+ + H2O + eriodictyol  (cytosol)
   Genes: GLYMA.02G119600 or GLYMA.05G147100 or GLYMA.08G104100

930. eriodictyol 2-hydroxylase
   2 H+ + NADPH + oxygen + eriodictyol → NADP+ + H2O + 2-hydroxyeriodictyol  (cytosol)

931. 2-hydroxyeriodictyol tautomerase
   2-hydroxyeriodictyol ⇌ H+ + eriodictyol dibenzoylmethane tautomer  (cytosol)

932. 2-hydroxyeriodictyol dibenzoylmethane tautomer 8C-glucosyltransferase
   UDP-alpha;-D-glucose + eriodictyol dibenzoylmethane tautomer → H+ + UDP + 8C-beta;-D-glucosyl-2-hydroxyeriodictyol  (cytosol)
   Genes: GLYMA.16G212000 or GLYMA.09G162400

933. 2-hydroxyeriodictyol 8C-glucoside dehydratase
   8C-beta;-D-glucosyl-2-hydroxyeriodictyol → H2O + orientin  (cytosol)

934. 2-hydroxyeriodictyol dibenzoylmethane tautomer 6C-glucosyltransferase
   UDP-alpha;-D-glucose + eriodictyol dibenzoylmethane tautomer → H+ + UDP + 6C-beta;-D-glucosyl-2-hydroxyeriodictyol  (cytosol)
   Genes: GLYMA.16G212000 or GLYMA.09G162400

935. 2-hydroxyeriodictyol 6C-glucoside dehydratase
   6C-beta;-D-glucosyl-2-hydroxyeriodictyol → H2O + isoorientin  (cytosol)

936. eridictyol 4-reductase
   2 H+ + NADPH + eriodictyol → NADP+ + luteoforol  (cytosol)

937. RXN-7653
   H+ + NADPH + oxygen + eriodictyol → NADP+ + 2 H2O + luteolin  (cytosol)

938. RXN-7687
   oxygen + 2-oxoglutarate + eriodictyol → CO2 + succinate + H2O + luteolin  (cytosol)

939. RXN-7753
   S-adenosyl-L-methionine + eriodictyol → H+ + S-adenosyl-L-homocysteine + homoeriodictyol  (cytosol)
   Genes: GLYMA.01G004200 or GLYMA.05G223300 or GLYMA.08G030500 or GLYMA.05G223400 or GLYMA.08G030400

940. RXN-7754
   S-adenosyl-L-methionine + eriodictyol → H+ + S-adenosyl-L-homocysteine + hesperetin  (cytosol)
   Genes: GLYMA.01G004200 or GLYMA.05G223300 or GLYMA.08G030500 or GLYMA.05G223400 or GLYMA.08G030400

941. RXN-7775
   oxygen + 2-oxoglutarate + eriodictyol → CO2 + succinate + (+)-taxifolin  (cytosol)

942. eriodictyol 5'-hydroxylase
   H+ + NADPH + oxygen + eriodictyol → NADP+ + H2O + (2S)-dihydrotricetin  (cytosol)

943. RXN-7922
   oxygen + 2-oxoglutarate + (2S)-dihydrotricetin → CO2 + succinate + dihydromyricetin  (cytosol)

944. apigenin 4prime;-O-methyltransferase
   S-adenosyl-L-methionine + (2S)-naringenin → 2 H+ + S-adenosyl-L-homocysteine + ponciretin  (cytosol)

945. RXN-10688
   H2O + 2 malonyl-CoA + hexanoyl-CoA → 2 CO2 + 3 coenzyme A + OH- + triketide pyrone  (cytosol)
   Genes: GLYMA.12G023800 or GLYMA.11G097900 or GLYMA.01G073600

946. RXN-11468
   3 H+ + 3 malonyl-CoA + 4-dihydrocoumaroyl-CoA → 3 CO2 + 4 coenzyme A + phloretin  (cytosol)

947. 3-oxo-arachidoyl-CoA synthase
   H+ + malonyl-CoA + stearoyl-CoA → CO2 + coenzyme A + 3-oxo-arachidoyl-CoA  (cytosol)

948. 3-oxo-arachidoyl-CoA reductase
   H+ + NADPH + 3-oxo-arachidoyl-CoA → NADP+ + (3R)-3-hydroxy-arachidoyl-CoA  (cytosol)

949. 3-hydroxy-arachidoyl-CoA dehydratase
   (3R)-3-hydroxy-arachidoyl-CoA → H2O + trans-arachido-2-enoyl-CoA  (cytosol)
   Genes: GLYMA.01G023400

950. trans-arachidon-2-enoyl-CoA reductase
   H+ + NADPH + trans-arachido-2-enoyl-CoA → NADP+ + arachidoyl-CoA  (cytosol)

951. cyanidin 3-O-[2"-O-(xylosyl)-6"-O-(p-coumaroyl) glucoside] 5-O-glucoside malonyltransferase
   H+ + malonyl-CoA + cyanidin 3-O-[2"-O-(xylosyl)-6"-O-(p-coumaroyl) glucoside] 5-O-glucoside → coenzyme A + cyanidin 3-O-[2"-O-(xylosyl)-6"-O-(p-coumaroyl) glucoside] 5-O-malonylglucoside  (cytosol)